Cardiolipin Biosynthesis CL(18:2(9Z,12Z)/18:2(9Z,12Z)/20:4(8Z,11Z,14Z,17Z)/20:4(8Z,11Z,14Z,17Z)) (SMP0099745, PW100768)

Organism: Drosophila melanogaster
Category: Metabolite Pathway / Metabolic

Description
Cardiolipin (CL) is an important component of the inner mitochondrial membrane where it constitutes about 20% of the total lipid composition. It is essential for the optimal function of numerous enzymes that are involved in mitochondrial energy metabolism (Wikipedia). Cardiolipin biosynthesis occurs mainly in the mitochondria, but there also exists an alternative synthesis route for CDP-diacylglycerol that takes place in the endoplasmic reticulum. This second route may supplement this pathway. All membrane-localized enzymes are coloured dark green in the image. First, dihydroxyacetone phosphate (or glycerone phosphate) from glycolysis is used by the cytosolic enzyme glycerol-3-phosphate dehydrogenase [NAD(+)] to synthesize sn-glycerol 3-phosphate. Second, the mitochondrial outer membrane enzyme glycerol-3-phosphate acyltransferase esterifies an acyl-group to the sn-1 position of sn-glycerol 3-phosphate to form 1-acyl-sn-glycerol 3-phosphate (lysophosphatidic acid or LPA). Third, the enzyme 1-acyl-sn-glycerol-3-phosphate acyltransferase converts LPA into phosphatidic acid (PA or 1,2-diacyl-sn-glycerol 3-phosphate) by esterifying an acyl-group to the sn-2 position of the glycerol backbone. PA is then transferred to the inner mitochondrial membrane to continue cardiolipin synthesis. Fourth, magnesium-dependent phosphatidate cytidylyltransferase catalyzes the conversion of PA into CDP-diacylglycerol. Fifth, CDP-diacylglycerol--glycerol-3-phosphate 3-phosphatidyltransferase synthesizes phosphatidylglycerophosphate (PGP). Sixth, phosphatidylglycerophosphatase and protein-tyrosine phosphatase dephosphorylates PGP to form phosphatidylglycerol (PG). Last, cardiolipin synthase catalyzes the synthesis of cardiolipin by transferring a phosphatidyl group from a second CDP-diacylglycerol to PG. It requires a divalent metal cation cofactor.

Proteins
Phosphatidate cytidylyltransferase (CdsA-RA, B6IDT4); BcDNA.GH07066 (mino, Q9Y137); 1-acyl-sn-glycerol-3-phosphate acyltransferase (Agpat1, Q9VYJ4); Glycerol-3-phosphate dehydrogenase [NAD(+)], cytoplasmic (Gpdh, Q9VML0); CDP-diacylglycerol--glycerol-3-phosphate 3-phosphatidyltransferase (PL D, Q9VE36); Phosphatidylglycerophosphatase and protein-tyrosine phosphatase 1 (PTPMT1, Q9VCI6); Probable cardiolipin synthase (CMP-forming) (CLS, Q9VBN4)

Metabolites
CDP-DG(18:2(9Z,12Z)/18:2(9Z,12Z)); CDP-DG(20:4(8Z,11Z,14Z,17Z)/20:4(8Z,11Z,14Z,17Z)); CL(18:2(9Z,12Z)/18:2(9Z,12Z)/20:4(8Z,11Z,14Z,17Z)/20:4(8Z,11Z,14Z,17Z)); Coenzyme A; Cytidine monophosphate; Cytidine triphosphate; Dihydroxyacetone phosphate; Glycerol 3-phosphate; Hydrogen Ion; LPA(18:2(9Z,12Z)/0:0); Linoleoyl-CoA; NAD; NADH; PA(18:2(9Z,12Z)/18:2(9Z,12Z)); PG(18:2(9Z,12Z)/18:2(9Z,12Z)); PGP(18:2(9Z,12Z)/18:2(9Z,12Z)); Phosphate; Pyrophosphate; Water

Steps
1. NADH + Dihydroxyacetone phosphate + Hydrogen Ion => NAD + Glycerol 3-phosphate; catalyst: Glycerol-3-phosphate dehydrogenase [NAD(+)], cytoplasmic (Gpdh)
2. Linoleoyl-CoA + Glycerol 3-phosphate => Coenzyme A + LPA(18:2(9Z,12Z)/0:0); catalyst: BcDNA.GH07066 (mino)
3. Linoleoyl-CoA + LPA(18:2(9Z,12Z)/0:0) => Coenzyme A + PA(18:2(9Z,12Z)/18:2(9Z,12Z)); catalyst: 1-acyl-sn-glycerol-3-phosphate acyltransferase (Agpat1)
4. Transport: PA(18:2(9Z,12Z)/18:2(9Z,12Z)) [Mitochondrial Outer Membrane] => PA(18:2(9Z,12Z)/18:2(9Z,12Z)) [Mitochondrial Inner Membrane]
5. Cytidine triphosphate + PA(18:2(9Z,12Z)/18:2(9Z,12Z)) => CDP-DG(18:2(9Z,12Z)/18:2(9Z,12Z)) + Pyrophosphate; catalyst: Phosphatidate cytidylyltransferase (CdsA-RA); EC 2.7.7.41
6. CDP-DG(18:2(9Z,12Z)/18:2(9Z,12Z)) + Glycerol 3-phosphate => Cytidine monophosphate + PGP(18:2(9Z,12Z)/18:2(9Z,12Z)); catalyst: CDP-diacylglycerol--glycerol-3-phosphate 3-phosphatidyltransferase (PL D); EC 2.7.8.5
7. Water + PGP(18:2(9Z,12Z)/18:2(9Z,12Z)) => Phosphate + PG(18:2(9Z,12Z)/18:2(9Z,12Z)); catalyst: Phosphatidylglycerophosphatase and protein-tyrosine phosphatase 1 (PTPMT1)
8. CDP-DG(20:4(8Z,11Z,14Z,17Z)/20:4(8Z,11Z,14Z,17Z)) + PG(18:2(9Z,12Z)/18:2(9Z,12Z)) => Cytidine monophosphate + CL(18:2(9Z,12Z)/18:2(9Z,12Z)/20:4(8Z,11Z,14Z,17Z)/20:4(8Z,11Z,14Z,17Z)); catalyst: Probable cardiolipin synthase (CMP-forming) (CLS)

Linked pathways
Glycolysis via Dihydroxyacetone phosphate

References
PMID 21676256, PMID 22409430, PMID 21985965, PMID 10731132, PMID 12537568, PMID 12537572